Cardiolipin Biosynthesis CL(8:0/18:2(9Z,11Z)/18:2(9Z,11Z)/24:0) (SMP0701766)

Organism: Rattus norvegicus
Category: Metabolite Pathway / Metabolic
Propagated by homology from SMP0241827

Description:
Cardiolipin (CL) is an important component of the inner mitochondrial membrane where it constitutes about 20% of the total lipid composition. It is essential for the optimal function of numerous enzymes that are involved in mitochondrial energy metabolism (Wikipedia). Cardiolipin biosynthesis occurs mainly in the mitochondria, but there also exists an alternative synthesis route for CDP-diacylglycerol that takes place in the endoplasmic reticulum. This second route may supplement this pathway. All membrane-localized enzymes are coloured dark green in the image. First, dihydroxyacetone phosphate (or glycerone phosphate) from glycolysis is used by the cytosolic enzyme glycerol-3-phosphate dehydrogenase [NAD(+)] to synthesize sn-glycerol 3-phosphate. Second, the mitochondrial outer membrane enzyme glycerol-3-phosphate acyltransferase esterifies an acyl-group to the sn-1 position of sn-glycerol 3-phosphate to form 1-acyl-sn-glycerol 3-phosphate (lysophosphatidic acid or LPA). Third, the enzyme 1-acyl-sn-glycerol-3-phosphate acyltransferase converts LPA into phosphatidic acid (PA or 1,2-diacyl-sn-glycerol 3-phosphate) by esterifying an acyl-group to the sn-2 position of the glycerol backbone. PA is then transferred to the inner mitochondrial membrane to continue cardiolipin synthesis. Fourth, magnesium-dependent phosphatidate cytidylyltransferase catalyzes the conversion of PA into CDP-diacylglycerol. Fifth, CDP-diacylglycerol--glycerol-3-phosphate 3-phosphatidyltransferase synthesizes phosphatidylglycerophosphate (PGP). Sixth, phosphatidylglycerophosphatase and protein-tyrosine phosphatase dephosphorylates PGP to form phosphatidylglycerol (PG). Last, cardiolipin synthase catalyzes the synthesis of cardiolipin by transferring a phosphatidyl group from a second CDP-diacylglycerol to PG. It requires a divalent metal cation cofactor.

References:
PMID 15057822, PMID 22673903, PMID 15489334, PMID 15632090